Arginine and proline metabolism in Lactobacillus saerimneri DSM 16049
Subsystem of EMBL GEMs Lactobacillus saerimneri DSM 16049, a genome-scale metabolic model of Lactobacillus saerimneri DSM 16049. It holds 7 reactions and 6 genes.
The model file names no subsystems; reactions are grouped by the subsystem or pathway that their identifiers have in BiGG, VMH, KEGG or MetaCyc, so a group may be only a fragment of its pathway.

reaction | equation | compartment | EC | gene rule | PMID
Carbamoyl-phosphate synthase (glutamine-hydrolysing) | 2 ATP + L-Glutamine + H2O + Bicarbonate -> 2 ADP + Carbamoyl phosphate + L-Glutamate + 2 H+ + Phosphate | cytosol | 6.3.5.5 | WP_027826584.1 and V3C97_RS03705 [WP_027826585_1] | -
Ornithine Decarboxylase | H+ + Ornithine -> CO2 + Putrescine | cytosol | 4.1.1.17 | WP_009553942.1 or speC [WP_027826615_1] | -
Ornithine transaminase | 2-Oxoglutarate + Ornithine -> L-Glutamate + L-Glutamate 5-semialdehyde | cytosol | 2.6.1.13 | - | -
L-glutamate 5-semialdehyde dehydratase (spontaneous) | L-Glutamate 5-semialdehyde -> 1-Pyrroline-5-carboxylate + H+ + H2O | cytosol | - | none (spontaneous) | -
Pyrroline-5-carboxylate reductase | 1-Pyrroline-5-carboxylate + 2 H+ + NADPH -> NADP+ + L-Proline | cytosol | 1.5.1.2 | WP_027827105.1 | -
Succinate-semialdehyde dehydrogenase (NAD) | H2O + NAD+ + Succinic semialdehyde -> 2 H+ + NADH + Succinate | cytosol | 1.2.1.24 | WP_027826613.1 | -
Succinate-semialdehyde dehydrogenase (NADP) | H2O + NADP+ + Succinic semialdehyde -> 2 H+ + NADPH + Succinate | cytosol | 1.2.1.79 | WP_027826613.1 | -

Genes: WP_027826584.1, V3C97_RS03705, WP_009553942.1, speC, WP_027827105.1, WP_027826613.1